Cardiolipin Biosynthesis CL(i-15:0/a-17:0/i-18:0/19:0) (SMP0422497, PW435844)

Organism: Mus musculus
Category: Metabolite Pathway / Metabolic
Propagated by homology from PW374908

Description
Cardiolipin (CL) is an important component of the inner mitochondrial membrane where it constitutes about 20% of the total lipid composition. It is essential for the optimal function of numerous enzymes that are involved in mitochondrial energy metabolism (Wikipedia). Cardiolipin biosynthesis occurs mainly in the mitochondria, but there also exists an alternative synthesis route for CDP-diacylglycerol that takes place in the endoplasmic reticulum. This second route may supplement this pathway. All membrane-localized enzymes are coloured dark green in the image. First, dihydroxyacetone phosphate (or glycerone phosphate) from glycolysis is used by the cytosolic enzyme glycerol-3-phosphate dehydrogenase [NAD(+)] to synthesize sn-glycerol 3-phosphate. Second, the mitochondrial outer membrane enzyme glycerol-3-phosphate acyltransferase esterifies an acyl-group to the sn-1 position of sn-glycerol 3-phosphate to form 1-acyl-sn-glycerol 3-phosphate (lysophosphatidic acid or LPA). Third, the enzyme 1-acyl-sn-glycerol-3-phosphate acyltransferase converts LPA into phosphatidic acid (PA or 1,2-diacyl-sn-glycerol 3-phosphate) by esterifying an acyl-group to the sn-2 position of the glycerol backbone. PA is then transferred to the inner mitochondrial membrane to continue cardiolipin synthesis. Fourth, magnesium-dependent phosphatidate cytidylyltransferase catalyzes the conversion of PA into CDP-diacylglycerol. Fifth, CDP-diacylglycerol--glycerol-3-phosphate 3-phosphatidyltransferase synthesizes phosphatidylglycerophosphate (PGP). Sixth, phosphatidylglycerophosphatase and protein-tyrosine phosphatase dephosphorylates PGP to form phosphatidylglycerol (PG). Last, cardiolipin synthase catalyzes the synthesis of cardiolipin by transferring a phosphatidyl group from a second CDP-diacylglycerol to PG. It requires a divalent metal cation cofactor.

Proteins
Glycerol-3-phosphate dehydrogenase [NAD(+)], cytoplasmic (Gpd1, P13707); Glycerol-3-phosphate dehydrogenase [NAD(+)], cytoplasmic (Gpd1, Q5DTS5); 1-Acyl-sn-glycerol-3-phosphate acyltransferase epsilon (Agpat5, Q9D1E8); 1-acyl-sn-glycerol-3-phosphate acyltransferase epsilon (Agpat5, Q8CGN6); Phosphatidate cytidylyltransferase 2 (Cds2, Q99L43); Phosphatidate cytidylyltransferase 2 (Cds2, Q6NSU1); CDP-diacylglycerol--glycerol-3-phosphate 3-phosphatidyltransferase, mitochondrial (Pgs1, Q8BHF7); CDP-diacylglycerol--glycerol-3-phosphate 3-phosphatidyltransferase, mitochondrial (Pgs1, Q8R4R7); Phosphatidylglycerophosphatase and protein-tyrosine phosphatase 1 (Ptpmt1, Q66GT5); Phosphatidylglycerophosphatase and protein-tyrosine phosphatase 1 (Ptpmt1, Q9D622); Glycerol-3-phosphate acyltransferase; Cardiolipin synthase

Genes in the diagram
Gpam, Crls1

Metabolites
Anteisoheptadecanoyl-CoA; CDP-DG(i-15:0/a-17:0); Coenzyme A; Cytidine monophosphate; Cytidine triphosphate; Dihydroxyacetone phosphate; Glycerol 3-phosphate; Hydrogen Ion; Isopentadecanoyl-CoA; LysoPA(i-15:0/0:0); NAD; NADH; PG(16:0/16:0); Phosphate; Pyrophosphate; Water

Reactions among these elements
1. Dihydroxyacetone phosphate + NADH => Glycerol 3-phosphate + NAD; catalyst: Glycerol-3-phosphate dehydrogenase [NAD(+)], cytoplasmic (Gpd1)
2. Isopentadecanoyl-CoA + Glycerol 3-phosphate => Coenzyme A + LysoPA(i-15:0/0:0); catalyst: Glycerol-3-phosphate acyltransferase

References
PMID 3027100, PMID 3755721, PMID 3015943, PMID 1721057, PMID 16682971, PMID 16141072